Methionine Metabolism in an organism or community that the file does not name
Subsystem of Halomonas_RAST (EnuhBlaise/Halomonas-elongata-Genome-Scale-Model), a genome-scale metabolic model of an organism or community that the file does not name. It holds 20 reactions and 17 genes.
The model file names no subsystems; reactions are grouped by the subsystem or pathway that their identifiers have in BiGG, VMH, KEGG or MetaCyc, so a group may be only a fragment of its pathway.

1. Homoserine O trans acetylase (HSERTA), EC 2.3.1.31
   Acetyl-CoA + L-Homoserine <-> Coenzyme A + O Acetyl L homoserine  (cytosol)
   Genes: fig_6666666_879901_peg_3177 and fig_6666666_879901_peg_3178

2. Metb1 (METB1), EC 2.5.1.48
   L-Cysteine + O Acetyl L homoserine -> Acetate + L-Cystathionine + H+  (cytosol)

3. Cystathionine b-lyase (CYSTL), EC 4.4.1.8
   L-Cystathionine + H2O -> L-Homocysteine + Ammonium + Pyruvate  (cytosol)
   Genes: fig_6666666_879901_peg_2825 or fig_6666666_879901_peg_2897

4. Adenosylhomocysteinase (AHCi), EC 3.3.1.1
   S-Adenosyl-L-homocysteine + H2O <-> Adenosine + L-Homocysteine  (cytosol)
   Genes: fig_6666666_879901_peg_2574

5. Methionine synthase (METS), EC 2.1.1.13
   5-Methyltetrahydrofolate + L-Homocysteine -> H+ + L-Methionine + 5,6,7,8-Tetrahydrofolate  (cytosol)
   Genes: fig_6666666_879901_peg_1472 or fig_6666666_879901_peg_218

6. Methionine adenosyltransferase (METAT), EC 2.5.1.6
   ATP + H2O + L-Methionine -> S-Adenosyl-L-methionine + Phosphate + Diphosphate  (cytosol)
   Genes: fig_6666666_879901_peg_2572 or fig_6666666_879901_peg_2690

7. Cytosine 5 methyltransferase (CYTOM), EC 2.1.1.37
   S-Adenosyl-L-methionine + Cytosine <-> S-Adenosyl-L-homocysteine + H+ + 5-Methylcytosine  (cytosol)

8. S-adenosylhomocysteine nucleosidase (AHCYSNS), EC 3.2.2.9
   S-Adenosyl-L-homocysteine + H2O -> Adenine + S-Ribosyl-L-homocysteine  (cytosol)
   Genes: fig_6666666_879901_peg_1304 or fig_6666666_879901_peg_3932

9. S-ribosylhomocysteine cleavage enzyme (RHCCE), EC 4.4.1.21
   S-Ribosyl-L-homocysteine -> 4,5-dihydroxy-2,3-pentanedione + L-Homocysteine  (cytosol)
   Genes: fig_6666666_879901_peg_2689

10. 4,5-dihydroxy-2,3-pentanedione cyclization (spontaneous) (DHPTDCs2)
   4,5-dihydroxy-2,3-pentanedione -> (2R,4S)-2-methyl-2,4-dihydroxydihydrofuran-3-one  (cytosol)
   Genes: none (spontaneous)

11. (2R,4S)-2-methyl-2,3,3,4-tetrahydroxytetrahydrofuran synthesis (spontaneous) (MTHTHFSs)
   H2O + (2R,4S)-2-methyl-2,4-dihydroxydihydrofuran-3-one -> (2R,4S)-2-methyl-2,3,3,4-tetrahydroxytetrahydrofuran  (cytosol)
   Genes: none (spontaneous)

12. METS (METS_1), EC 2.1.1.13
   5-Methyltetrahydrofolate + L-Homocysteine -> L-Methionine + 5,6,7,8-Tetrahydrofolate  (cytosol)
   Genes: fig_6666666_879901_peg_1472 or fig_6666666_879901_peg_218

13. Methionine g lyase (METGL), EC 4.4.1.11
   H2O + L-Methionine -> 2-Oxobutanoate + Ammonium + Methanethiol  (cytosol)
   Genes: fig_6666666_879901_peg_77

14. Methionine oxidation (spontaneous) (METOX1s)
   Hydrogen peroxide + L-Methionine -> H2O + L-Methionine Sulfoxide  (cytosol)
   Genes: none (spontaneous)

15. L-methionine-S-oxide reductase (METSOXR1), EC 1.8.4.14
   L-Methionine Sulfoxide + Reduced thioredoxin -> H2O + L-Methionine + Oxidized thioredoxin  (cytosol)
   Genes: fig_6666666_879901_peg_189 or fig_6666666_879901_peg_2925 or (fig_6666666_879901_peg_1480 and fig_6666666_879901_peg_189) or (fig_6666666_879901_peg_189 and fig_6666666_879901_peg_2925)

16. Methionine oxidation 2 (spontaneous) (METOX2s)
   Hydrogen peroxide + L-Methionine -> H2O + L-methionine-R-sulfoxide  (cytosol)
   Genes: none (spontaneous)

17. L-methionine-R-sulfoxide reductase (METSOXR2), EC 1.8.4.14
   L-methionine-R-sulfoxide + Reduced thioredoxin -> H2O + L-Methionine + Oxidized thioredoxin  (cytosol)
   Genes: fig_6666666_879901_peg_1993 or fig_6666666_879901_peg_2925 or (fig_6666666_879901_peg_1480 and fig_6666666_879901_peg_1993) or (fig_6666666_879901_peg_1993 and fig_6666666_879901_peg_2925)

18. Homoserine O-succinyltransferase (HSST), EC 2.3.1.46
   L-Homoserine + Succinyl-CoA -> Coenzyme A + O-Succinyl-L-homoserine  (cytosol)

19. O-succinylhomoserine lyase (L-cysteine) (SHSL1), EC 2.5.1.48
   L-Cysteine + O-Succinyl-L-homoserine -> L-Cystathionine + H+ + Succinate  (cytosol)
   Genes: fig_6666666_879901_peg_77

20. O succinylhomoserine lyase  elimination   reversible (SHSL4r), EC 4.2.99.9
   H2O + O-Succinyl-L-homoserine -> 2-Oxobutanoate + H+ + Ammonium + Succinate  (cytosol)
   Genes: fig_6666666_879901_peg_77